Glycerolipid metabolism in an organism or community that the file does not name
Subsystem of SRR9222316.asm1 (Gibbons-Lab/2021_microbiome_course_data), a genome-scale metabolic model of an organism or community that the file does not name. It holds 3 reactions and 4 genes.
The model file names no subsystems; reactions are grouped by the subsystem or pathway that their identifiers have in BiGG, VMH, KEGG or MetaCyc, so a group may be only a fragment of its pathway.

reaction | equation | compartment | EC | gene rule | PMID
Alcohol dehydrogenase  glycerol  NADP | D-Glyceraldehyde + H+ + NADPH <=> Glycerol + NADP+ | cytosol | 1.1.1.2, 1.1.1.21, 1.1.1.372, 1.1.1.72 | k141_49_3 or k141_65_98 | -
Dihydroxyacetone kinase | ATP + Dihydroxyacetone => ADP + Dihydroxyacetone phosphate + H+ | cytosol | 2.7.1.29 | k141_65_119 | -
D-Glyceraldehyde dehydrogenase | D-Glyceraldehyde + H2O + NAD+ => (R)-Glycerate + 2 H+ + NADH | cytosol | 1.2.1.3 | k141_44_80 | -